Phosphatidylcholine Biosynthesis PC(20:1(11Z)/16:1(9Z)) (PW132708)

Organism: Mus musculus
Category: Metabolic
Propagated by homology from PW015467

Reactions among these elements
1. Ethanolamine + Adenosine triphosphate => O-Phosphoethanolamine + Adenosine diphosphate + Hydrogen Ion; catalyst: Choline/ethanolamine kinase (Chka)
2. Cytidine triphosphate + O-Phosphoethanolamine => Pyrophosphate + CDP-ethanolamine; catalyst: Ethanolamine-phosphate cytidylyltransferase (Pcyt2)
3. CDP-ethanolamine + DG(20:1(11Z)/16:1(9Z)/0:0) => Cytidine monophosphate + PE(20:1(11Z)/16:1(9Z)); catalyst: Choline/ethanolaminephosphotransferase
4. S-Adenosylmethionine + PE(20:1(11Z)/16:1(9Z)) => S-Adenosylhomocysteine + PE-NMe(20:1(11Z)/16:1(9Z)); catalyst: Phosphatidylethanolamine N-methyltransferase
5. PE-NMe(20:1(11Z)/16:1(9Z)) + S-Adenosylmethionine => PE-NMe2(20:1(11Z)/16:1(9Z)) + S-Adenosylhomocysteine; catalyst: Phosphatidylethanolamine N-methyltransferase
6. S-Adenosylmethionine + PE-NMe2(20:1(11Z)/16:1(9Z)) => S-Adenosylhomocysteine + PC(20:1(11Z)/16:1(9Z)); catalyst: Phosphatidylethanolamine N-methyltransferase
7. Choline + Adenosine triphosphate => Phosphorylcholine + Adenosine diphosphate; catalyst: Choline/ethanolamine kinase (Chka)
8. Phosphorylcholine + Cytidine triphosphate + Hydrogen Ion => CDP-Choline + Pyrophosphate; catalyst: Choline-phosphate cytidylyltransferase (Pcyt1a)
9. CDP-Choline + DG(20:1(11Z)/16:1(9Z)/0:0) => Cytidine monophosphate + Hydrogen Ion + PC(20:1(11Z)/16:1(9Z)); catalyst: Choline/ethanolaminephosphotransferase
10. PS(20:1(11Z)/16:1(9Z)) => PE(20:1(11Z)/16:1(9Z)) + Carbon dioxide; catalyst: Phosphatidylserine decarboxylase

Proteins
Ethanolamine-phosphate cytidylyltransferase (Pcyt2, Q922E4); Phosphatidylethanolamine N-methyltransferase (Pemt, Q61907); Phosphatidylethanolamine N-methyltransferase (Pemt, Q8R0I1); Choline-phosphate cytidylyltransferase; Choline/ethanolamine kinase; Choline/EthanolaminePhosphoTransferase

Genes in the diagram
Chka, Cept1

Metabolites
Adenosine diphosphate; Adenosine triphosphate; Carbon dioxide; CDP-Choline; CDP-ethanolamine; Choline; Cytidine monophosphate; Cytidine triphosphate; DG(20:1(11Z)/16:1(9Z)/0:0); Ethanolamine; Hydrogen Ion; O-Phosphoethanolamine; PC(20:1(11Z)/16:1(9Z)); PE(20:1(11Z)/16:1(9Z)); PE-NMe(20:1(11Z)/16:1(9Z)); PE-NMe2(20:1(11Z)/16:1(9Z)); Phosphorylcholine; PS(20:1(11Z)/16:1(9Z)); Pyrophosphate; S-Adenosylhomocysteine; S-Adenosylmethionine

Description
Phosphatidylcholines (PC) are a class of phospholipids that incorporate a phosphocholine headgroup into a diacylglycerol backbone. They are the most abundant phospholipid in eukaryotic cell membranes and has both structural and signalling roles. In eukaryotes, there exist two phosphatidylcholine biosynthesis pathways: the Kennedy pathway and the methylation pathway. The Kennedy pathway begins with the direct phosphorylation of free choline into phosphocholine followed by conversion into CDP-choline and subsequently phosphatidylcholine. It is the major synthesis route in animals. The methylation pathway involves the 3 successive methylations of phosphatidylethanolamine to form phosphatidylcholine. The first reaction of the Kennedy pathway involves the cytosol-localized enzyme choline/ethanolamine kinase catalyzing the conversion of choline into phosphocholine. Second, choline-phosphate cytidylyltransferase, localized to the endoplasmic reticulum membrane, catalyzes the conversion of phosphocholine to CDP-choline. Last, choline/ethanolaminephosphotransferase catalyzes phosphatidylcholine biosynthesis from CDP-choline. It requires either magnesium or manganese ions as cofactors. A parallel Kennedy pathway forms phosphatidylethanolamine from ethanolamine - the only difference being a different enzyme, ethanolamine-phosphate cytidylyltransferase, catalyzing the second step. Phosphatidylethanolamine is also synthesized from phosphatidylserine in the mitochondrial membrane by phosphatidylserine decarboxylase. Phosphatidylethanolamine funnels into the methylation pathway in which phosphatidylethanolamine N-methyltransferase (PEMT) then catalyzes three sequential N-methylation steps to convert phosphatidylethanolamine to phosphatidylcholine. PEMT uses S-adenosyl-L-methionine as a methyl donor.